2-Oxocarboxylic acid metabolism - Novacetimonas hansenii
KEGG pathway kha01210
Organism: Novacetimonas hansenii (Prokaryotes > Bacteria > Alphaproteobacteria > Novacetimonas)
Projected from a reference pathway through KEGG orthologs, so not all of it need apply to this organism.
Class: Pathway map

Valine/isoleucine biosynthesis, pyruvate => valine / 2-oxobutanoate => isoleucine (module M00019, complete in this genome)
1) Pyruvate => (S)-2-Acetolactate. (S)-2-Acetolactate + CO2 <=> 2 Pyruvate (R00226, EC 2.2.1.6). Catalysed by acetolactate synthase I/II/III large subunit: ilvB (IFJ82_01575), alsS (IFJ82_03800), IFJ82_10775; acetolactate synthase I/III small subunit: ilvN (IFJ82_01580).
2) (S)-2-Acetolactate <=> 3-Hydroxy-3-methyl-2-oxobutanoic acid (R05071, EC 1.1.1.86). Catalysed by ketol-acid reductoisomerase: ilvC (IFJ82_01585).
3) 3-Hydroxy-3-methyl-2-oxobutanoic acid => (R)-2,3-Dihydroxy-3-methylbutanoate. (R)-2,3-Dihydroxy-3-methylbutanoate + NADP+ <=> 3-Hydroxy-3-methyl-2-oxobutanoic acid + NADPH + H+ (R04440, EC 1.1.1.86). Catalysed by ketol-acid reductoisomerase: ilvC.
- Alternative to steps 2-3: (S)-2-Acetolactate => (R)-2,3-Dihydroxy-3-methylbutanoate. (R)-2,3-Dihydroxy-3-methylbutanoate + NADP+ <=> (S)-2-Acetolactate + NADPH + H+ (R04439, EC 1.1.1.86). Catalysed by ketol-acid reductoisomerase: ilvC.
4) (R)-2,3-Dihydroxy-3-methylbutanoate => 3-Methyl-2-oxobutanoic acid. (R)-2,3-Dihydroxy-3-methylbutanoate <=> 3-Methyl-2-oxobutanoic acid + H2O (R04441, EC 4.2.1.9). Catalysed by dihydroxy-acid dehydratase: ilvD (IFJ82_14970).
5) 3-Methyl-2-oxobutanoic acid <=> L-Valine. L-Valine + 2-Oxoglutarate <=> 3-Methyl-2-oxobutanoic acid + L-Glutamate (R01214, EC 2.6.1.42). Catalysed by branched-chain amino acid aminotransferase: IFJ82_00040, IFJ82_01090.
6) New starting compound: 2-Oxobutanoate => (S)-2-Aceto-2-hydroxybutanoate. Pyruvate + 2-Oxobutanoate <=> (S)-2-Aceto-2-hydroxybutanoate + CO2 (R08648, EC 2.2.1.6). Catalysed by acetolactate synthase I/II/III large subunit: ilvB, alsS, IFJ82_10775; acetolactate synthase I/III small subunit: ilvN.
7) (S)-2-Aceto-2-hydroxybutanoate <=> (R)-3-Hydroxy-3-methyl-2-oxopentanoate (R05069, EC 1.1.1.86). Catalysed by ketol-acid reductoisomerase: ilvC.
8) (R)-3-Hydroxy-3-methyl-2-oxopentanoate => (R)-2,3-Dihydroxy-3-methylpentanoate. (R)-2,3-Dihydroxy-3-methylpentanoate + NADP+ <=> (R)-3-Hydroxy-3-methyl-2-oxopentanoate + NADPH + H+ (R05068, EC 1.1.1.86). Catalysed by ketol-acid reductoisomerase: ilvC.
9) (R)-2,3-Dihydroxy-3-methylpentanoate => (S)-3-Methyl-2-oxopentanoic acid. (R)-2,3-Dihydroxy-3-methylpentanoate <=> (S)-3-Methyl-2-oxopentanoic acid + H2O (R05070, EC 4.2.1.9). Catalysed by dihydroxy-acid dehydratase: ilvD.
10) (S)-3-Methyl-2-oxopentanoic acid <=> L-Isoleucine. L-Isoleucine + 2-Oxoglutarate <=> (S)-3-Methyl-2-oxopentanoic acid + L-Glutamate (R02199, EC 2.6.1.42). Catalysed by branched-chain amino acid aminotransferase: IFJ82_00040, IFJ82_01090.

Citrate cycle, first carbon oxidation, oxaloacetate => 2-oxoglutarate (module M00010, complete in this genome)
1) Oxaloacetate + Acetyl-CoA => Citrate. Citrate + CoA <=> Acetyl-CoA + H2O + Oxaloacetate (R00351, EC 2.3.3.1). Catalysed by citrate synthase: IFJ82_07075.
2) Citrate => Isocitrate. Citrate <=> cis-Aconitate + H2O (R01325, EC 4.2.1.3). Catalysed by aconitate hydratase A / 2-methylisocitrate dehydratase: acnA (IFJ82_00410). Then: Isocitrate <=> cis-Aconitate + H2O (R01900, EC 4.2.1.3). Catalysed by aconitate hydratase A / 2-methylisocitrate dehydratase: acnA. Alternatively: Citrate <=> Isocitrate (R01324, EC 4.2.1.3). Catalysed by aconitate hydratase A / 2-methylisocitrate dehydratase: acnA.
3) Isocitrate => 2-Oxoglutarate. Isocitrate + NADP+ <=> Oxalosuccinate + NADPH + H+ (R01899, EC 1.1.1.42). Catalysed by isocitrate dehydrogenase: IFJ82_10260. Then: Oxalosuccinate <=> 2-Oxoglutarate + CO2 (R00268, EC 1.1.1.42). Catalysed by isocitrate dehydrogenase: IFJ82_10260. Alternatively: Isocitrate + NADP+ <=> 2-Oxoglutarate + CO2 + NADPH + H+ (R00267, EC 1.1.1.42). Catalysed by isocitrate dehydrogenase: IFJ82_10260. Alternatively: Isocitrate + NAD+ <=> 2-Oxoglutarate + CO2 + NADH + H+ (R00709, EC 1.1.1.41). Catalysed by isocitrate dehydrogenase (NAD+): IFJ82_11960.

Ornithine biosynthesis, glutamate => ornithine (module M00028, complete in this genome)
1) L-Glutamate => N-Acetyl-L-glutamate. Acetyl-CoA + L-Glutamate <=> CoA + N-Acetyl-L-glutamate (R00259, EC 2.3.1.1). Catalysed by glutamate N-acetyltransferase / amino-acid N-acetyltransferase: argJ (IFJ82_03920).
2) N-Acetyl-L-glutamate => N-Acetyl-L-glutamate 5-phosphate. ATP + N-Acetyl-L-glutamate <=> ADP + N-Acetyl-L-glutamate 5-phosphate (R02649, EC 2.7.2.8). Catalysed by acetylglutamate kinase: argB (IFJ82_12470).
3) N-Acetyl-L-glutamate 5-phosphate => N-Acetyl-L-glutamate 5-semialdehyde. N-Acetyl-L-glutamate 5-semialdehyde + Orthophosphate + NADP+ <=> N-Acetyl-L-glutamate 5-phosphate + NADPH + H+ (R03443, EC 1.2.1.38). Catalysed by N-acetyl-gamma-glutamyl-phosphate reductase: argC (IFJ82_12990).
4) N-Acetyl-L-glutamate 5-semialdehyde => N-Acetylornithine. N-Acetylornithine + 2-Oxoglutarate <=> N-Acetyl-L-glutamate 5-semialdehyde + L-Glutamate (R02283, EC 2.6.1.11). Catalysed by acetylornithine/N-succinyldiaminopimelate aminotransferase: IFJ82_04430.
5) N-Acetylornithine => L-Ornithine. N-Acetylornithine + L-Glutamate <=> L-Ornithine + N-Acetyl-L-glutamate (R02282, EC 2.3.1.35). Catalysed by glutamate N-acetyltransferase / amino-acid N-acetyltransferase: argJ.

Leucine biosynthesis, 2-oxoisovalerate => 2-oxoisocaproate (module M00432, complete in this genome)
1) 3-Methyl-2-oxobutanoic acid + Acetyl-CoA => alpha-Isopropylmalate. alpha-Isopropylmalate + CoA <=> Acetyl-CoA + 3-Methyl-2-oxobutanoic acid + H2O (R01213, EC 2.3.3.13). Catalysed by 2-isopropylmalate synthase: IFJ82_13390.
2) alpha-Isopropylmalate => (2R,3S)-3-Isopropylmalate. alpha-Isopropylmalate <=> 2-Isopropylmaleate + H2O (R03968, EC 4.2.1.33). Catalysed by 3-isopropylmalate/(R)-2-methylmalate dehydratase large subunit: leuC (IFJ82_05840); 3-isopropylmalate/(R)-2-methylmalate dehydratase small subunit: leuD (IFJ82_05845). Then: (2R,3S)-3-Isopropylmalate <=> 2-Isopropylmaleate + H2O (R04001, EC 4.2.1.33). Catalysed by 3-isopropylmalate/(R)-2-methylmalate dehydratase large subunit: leuC; 3-isopropylmalate/(R)-2-methylmalate dehydratase small subunit: leuD.
3) (2R,3S)-3-Isopropylmalate => 4-Methyl-2-oxopentanoate. (2R,3S)-3-Isopropylmalate + NAD+ <=> (2S)-2-Isopropyl-3-oxosuccinate + NADH + H+ (R04426, EC 1.1.1.85). Catalysed by 3-isopropylmalate dehydrogenase: leuB (IFJ82_05850). Then: 4-Methyl-2-oxopentanoate + CO2 <=> (2S)-2-Isopropyl-3-oxosuccinate (R01652). Non-enzymatic.

Isoleucine biosynthesis, pyruvate => 2-oxobutanoate (module M00535, partly present)
1) Pyruvate => (R)-2-Methylmalate. Reaction R07399. No gene is listed for this step.
2) (R)-2-Methylmalate => 2-Methylmaleate. (R)-2-Methylmalate <=> 2-Methylmaleate + H2O (R03896, EC 4.2.1.35). Catalysed by 3-isopropylmalate/(R)-2-methylmalate dehydratase large subunit: leuC; 3-isopropylmalate/(R)-2-methylmalate dehydratase small subunit: leuD.
3) 2-Methylmaleate => D-erythro-3-Methylmalate. 2-Methylmaleate + H2O <=> D-erythro-3-Methylmalate (R03898, EC 4.2.1.35). Catalysed by 3-isopropylmalate/(R)-2-methylmalate dehydratase large subunit: leuC; 3-isopropylmalate/(R)-2-methylmalate dehydratase small subunit: leuD.
4) D-erythro-3-Methylmalate => 2-Oxobutanoate. 2-Oxobutanoate + CO2 + NADH + H+ <=> D-erythro-3-Methylmalate + NAD+ (R00994, EC 1.1.1.85). Catalysed by 3-isopropylmalate dehydrogenase: leuB.

Further reactions
- L-Aspartate => 4-Phospho-L-aspartate. ATP + L-Aspartate <=> ADP + 4-Phospho-L-aspartate (R00480, EC 2.7.2.4). Catalysed by aspartate kinase: IFJ82_07800.
- 4-Phospho-L-aspartate => L-Aspartate 4-semialdehyde. L-Aspartate 4-semialdehyde + Orthophosphate + NADP+ <=> 4-Phospho-L-aspartate + NADPH + H+ (R02291, EC 1.2.1.11). Catalysed by aspartate-semialdehyde dehydrogenase: IFJ82_00200.
- Links 2-Oxoglutarate + L-Phenylalanine and L-Glutamate + Phenylpyruvate. L-Phenylalanine + 2-Oxoglutarate <=> Phenylpyruvate + L-Glutamate (R00694, EC 2.6.1.1). Catalysed by aspartate aminotransferase: IFJ82_05690, IFJ82_05695, IFJ82_08495.
- Links 2-Oxoglutarate + L-Tyrosine and L-Glutamate + 3-(4-Hydroxyphenyl)pyruvate. L-Tyrosine + 2-Oxoglutarate <=> 3-(4-Hydroxyphenyl)pyruvate + L-Glutamate (R00734, EC 2.6.1.1). Catalysed by aspartate aminotransferase: IFJ82_05690, IFJ82_05695, IFJ82_08495.
- 2-Oxoglutarate => Succinyl-CoA. 2-Oxoglutarate + CoA + NAD+ <=> Succinyl-CoA + CO2 + NADH + H+ (R08549, EC 1.2.1.105). Catalysed by 2-oxoglutarate dehydrogenase E1 component: IFJ82_00170; dihydrolipoyl dehydrogenase: IFJ82_00160, lpdA (IFJ82_07635); 2-oxoglutarate dehydrogenase E2 component (dihydrolipoamide succinyltransferase): odhB (IFJ82_00165).
- 2-Oxoadipate => Glutaryl-CoA. 2-Oxoadipate + CoA + NAD+ <=> Glutaryl-CoA + CO2 + NADH + H+ (R01933, EC 1.2.1.-). Catalysed by dihydrolipoyl dehydrogenase: IFJ82_00160, lpdA; 2-oxoglutarate dehydrogenase E2 component (dihydrolipoamide succinyltransferase): odhB.
- Pyruvate => Acetyl-CoA. Pyruvate + CoA + NAD+ <=> Acetyl-CoA + CO2 + NADH + H+ (R00209, EC 1.2.1.104). Catalysed by pyruvate dehydrogenase E1 component subunit alpha: pdhA (IFJ82_07650); pyruvate dehydrogenase E1 component subunit beta: IFJ82_07645; dihydrolipoyl dehydrogenase: IFJ82_00160, lpdA; pyruvate dehydrogenase E2 component (dihydrolipoyllysine-residue acetyltransferase): IFJ82_04105, IFJ82_07640, IFJ82_10745.
- (S)-2-Acetolactate => (R)-Acetoin. (S)-2-Acetolactate <=> (R)-Acetoin + CO2 (R02948, EC 4.1.1.5). Catalysed by acetolactate decarboxylase: budA (IFJ82_03795).
- 3-Methyl-2-oxobutanoic acid => 2-Methylpropanoyl-CoA. 3-Methyl-2-oxobutanoic acid + CoA + NAD+ <=> 2-Methylpropanoyl-CoA + CO2 + NADH + H+ (R01210, EC 1.2.1.25). Catalysed by dihydrolipoyl dehydrogenase: IFJ82_00160, lpdA; 2-oxoisovalerate dehydrogenase E1 component: IFJ82_10755.
- 2-Oxobutanoate <=> (S)-2-Aminobutanoate. (S)-2-Aminobutanoate + 2-Oxoglutarate <=> 2-Oxobutanoate + L-Glutamate (R10991, EC 2.6.1.42). Catalysed by branched-chain amino acid aminotransferase: IFJ82_00040, IFJ82_01090.
- (S)-3-Methyl-2-oxopentanoic acid => (S)-2-Methylbutanoyl-CoA. (S)-3-Methyl-2-oxopentanoic acid + CoA + NAD+ <=> (S)-2-Methylbutanoyl-CoA + CO2 + NADH + H+ (R03171, EC 1.2.1.25). Catalysed by dihydrolipoyl dehydrogenase: IFJ82_00160, lpdA; 2-oxoisovalerate dehydrogenase E1 component: IFJ82_10755.
- Oxaloacetate <=> L-Aspartate. L-Aspartate + 2-Oxoglutarate <=> Oxaloacetate + L-Glutamate (R00355, EC 2.6.1.1). Catalysed by aspartate aminotransferase: IFJ82_05690, IFJ82_05695, IFJ82_08495.
- alpha-Isopropylmalate => (2R,3S)-3-Isopropylmalate. (2R,3S)-3-Isopropylmalate <=> alpha-Isopropylmalate (R10170, EC 4.2.1.33). Catalysed by 3-isopropylmalate/(R)-2-methylmalate dehydratase large subunit: leuC; 3-isopropylmalate/(R)-2-methylmalate dehydratase small subunit: leuD.
- (2R,3S)-3-Isopropylmalate => 4-Methyl-2-oxopentanoate. (2R,3S)-3-Isopropylmalate + NAD+ <=> 4-Methyl-2-oxopentanoate + CO2 + NADH + H+ (R10052, EC 1.1.1.85). Catalysed by 3-isopropylmalate dehydrogenase: leuB.
- 4-Methyl-2-oxopentanoate <=> L-Leucine. L-Leucine + 2-Oxoglutarate <=> 4-Methyl-2-oxopentanoate + L-Glutamate (R01090, EC 2.6.1.42). Catalysed by branched-chain amino acid aminotransferase: IFJ82_00040, IFJ82_01090.
- 4-Methyl-2-oxopentanoate => 3-Methylbutanoyl-CoA. 4-Methyl-2-oxopentanoate + CoA + NAD+ <=> 3-Methylbutanoyl-CoA + CO2 + NADH + H+ (R01651, EC 1.2.1.25). Catalysed by dihydrolipoyl dehydrogenase: IFJ82_00160, lpdA; 2-oxoisovalerate dehydrogenase E1 component: IFJ82_10755.
- 2-(2'-Methylthio)ethylmalic acid <=> 3-(2'-Methylthio)ethylmalic acid (R08620, EC 4.2.1.170). Catalysed by 3-isopropylmalate/(R)-2-methylmalate dehydratase large subunit: leuC.
- Links 2-Oxo-5-methylthiopentanoic acid and Homomethionine. 2-Oxo-5-methylthiopentanoic acid + L-Amino acid <=> Homomethionine + 2-Oxo acid (R08622, EC 2.6.1.-). Catalysed by branched-chain amino acid aminotransferase: IFJ82_00040, IFJ82_01090.
- 2-(3'-Methylthio)propylmalic acid <=> 3-(3'-Methylthio)propylmalic acid (R08624, EC 4.2.1.170). Catalysed by 3-isopropylmalate/(R)-2-methylmalate dehydratase large subunit: leuC.
- Links 2-Oxo-6-methylthiohexanoic acid and Dihomomethionine. 2-Oxo-6-methylthiohexanoic acid + L-Amino acid <=> Dihomomethionine + 2-Oxo acid (R08626, EC 2.6.1.-). Catalysed by branched-chain amino acid aminotransferase: IFJ82_00040, IFJ82_01090.
- 2-(4'-Methylthio)butylmalic acid <=> 3-(4'-Methylthio)butylmalic acid (R08628, EC 4.2.1.170). Catalysed by 3-isopropylmalate/(R)-2-methylmalate dehydratase large subunit: leuC.
- 2-(5'-Methylthio)pentylmalic acid <=> 3-(5'-Methylthio)pentylmalic acid (R08634, EC 4.2.1.170). Catalysed by 3-isopropylmalate/(R)-2-methylmalate dehydratase large subunit: leuC.
- 2-(6'-Methylthio)hexylmalic acid <=> 3-(6'-Methylthio)hexylmalic acid (R08641, EC 4.2.1.170). Catalysed by 3-isopropylmalate/(R)-2-methylmalate dehydratase large subunit: leuC.
- 2-(7'-Methylthio)heptylmalic acid <=> 3-(7'-Methylthio)heptylmalic acid (R08645, EC 4.2.1.170). Catalysed by 3-isopropylmalate/(R)-2-methylmalate dehydratase large subunit: leuC.

Modules complete in this genome
- Valine/isoleucine biosynthesis, pyruvate => valine / 2-oxobutanoate => isoleucine (M00019)
- Ornithine biosynthesis, glutamate => ornithine (M00028)
- Citrate cycle, first carbon oxidation, oxaloacetate => 2-oxoglutarate (M00010)
- Citrate cycle, second carbon oxidation, 2-oxoglutarate => oxaloacetate (M00011)
- Leucine biosynthesis, 2-oxoisovalerate => 2-oxoisocaproate (M00432)
- Pyruvate oxidation, pyruvate => acetyl-CoA (M00307)
